One subsystem of HT29 (SysBioChalmers/EnzymeConstrained_humanModels), a genome-scale metabolic model of Homo sapiens: 12 reactions and 9 genes.

1. Very-Long-Chain 3-Oxoacyl Coenzyme A Synthase, EC 2.3.1.199
   H+ + heptadecanoyl-CoA + malonyl-CoA -> 3-oxononadecanoyl-CoA + CO2 + CoA  (cytosol)
   Genes: ELOVL1 or ELOVL7 or ELOVL6
   Evidence: PMID 10479480

2. Very-Long-Chain 3-Oxoacyl Coenzyme A Reductase, EC 1.1.1.330
   3-oxononadecanoyl-CoA + H+ + NADPH -> 3-hydroxynonadecanoyl-CoA + NADP+  (cytosol)
   Genes: HSD17B12
   Evidence: PMID 10479480

3. Very-Long-Chain (3R)-3-Hydroxyacyl Coenzyme A Dehydratase, EC 4.2.1.134
   3-hydroxynonadecanoyl-CoA -> (2E)-nonadecenoyl-CoA + H2O  (cytosol)
   Genes: HACD3 or HIGD2A or HACD1 or HACD2
   Evidence: PMID 10479480

4. Very-Long-Chain Enoyl Coenzyme A Reductase, EC 1.3.1.93
   (2E)-nonadecenoyl-CoA + H+ + NADPH -> NADP+ + nonadecanoyl-CoA  (cytosol)
   Genes: TECR
   Evidence: PMID 10479480

5. Very-Long-Chain 3-Oxoacyl Coenzyme A Synthase, EC 2.3.1.199
   H+ + malonyl-CoA + nonadecanoyl-CoA -> 3-oxoheneicosanoyl-CoA + CO2 + CoA  (cytosol)
   Genes: ELOVL1 or ELOVL7 or ELOVL6
   Evidence: PMID 10479480

6. Very-Long-Chain 3-Oxoacyl Coenzyme A Reductase, EC 1.1.1.330
   3-oxoheneicosanoyl-CoA + H+ + NADPH -> 3-hydroxyheneicosanoyl-CoA + NADP+  (cytosol)
   Genes: HSD17B12
   Evidence: PMID 10479480

7. Very-Long-Chain (3R)-3-Hydroxyacyl Coenzyme A Dehydratase, EC 4.2.1.134
   3-hydroxyheneicosanoyl-CoA -> (2E)-heneicosenoyl-CoA + H2O  (cytosol)
   Genes: HACD3 or HIGD2A or HACD1 or HACD2
   Evidence: PMID 10479480

8. Very-Long-Chain Enoyl Coenzyme A Reductase, EC 1.3.1.93
   (2E)-heneicosenoyl-CoA + H+ + NADPH -> heneicosanoyl-CoA + NADP+  (cytosol)
   Genes: TECR
   Evidence: PMID 10479480

9. Very-Long-Chain 3-Oxoacyl Coenzyme A Synthase, EC 2.3.1.199
   H+ + heneicosanoyl-CoA + malonyl-CoA -> 3-oxotricosanoyl-CoA + CO2 + CoA  (cytosol)
   Genes: ELOVL1 or ELOVL7 or ELOVL6
   Evidence: PMID 10479480

10. Very-Long-Chain 3-Oxoacyl Coenzyme A Reductase, EC 1.1.1.330
   3-oxotricosanoyl-CoA + H+ + NADPH -> 3-hydroxytricosanoyl-CoA + NADP+  (cytosol)
   Genes: HSD17B12
   Evidence: PMID 10479480

11. Very-Long-Chain (3R)-3-Hydroxyacyl Coenzyme A Dehydratase, EC 4.2.1.134
   3-hydroxytricosanoyl-CoA -> (2E)-tricosenoyl-CoA + H2O  (cytosol)
   Genes: HACD3 or HIGD2A or HACD1 or HACD2
   Evidence: PMID 10479480

12. Very-Long-Chain Enoyl Coenzyme A Reductase, EC 1.3.1.93
   (2E)-tricosenoyl-CoA + H+ + NADPH -> NADP+ + tricosanoyl-CoA  (cytosol)
   Genes: TECR
   Evidence: PMID 10479480

Subsystem: Fatty acid elongation (odd-chain)